Sulfur metabolism in Noviherbaspirillum massiliense JC206
Subsystem of EMBL GEMs Noviherbaspirillum massiliense JC206, a genome-scale metabolic model of Noviherbaspirillum massiliense JC206. It holds 5 reactions and 2 genes.
The model file names no subsystems; reactions are grouped by the subsystem or pathway that their identifiers have in BiGG, VMH, KEGG or MetaCyc, so a group may be only a fragment of its pathway.

reaction | equation | compartment | EC | gene rule | PMID
APSR: Adenosine 5'-phosphosulfate reductase; | Adenosine 5'-phosphosulfate + Reduced thioredoxin -> AMP + 2 H+ + Sulfite + Oxidized thioredoxin | cytosol | 1.8.4.10 | WP_019141516.1 | -
SULRi: Sulfite reductase (NADPH2) | 5 H+ + 3 NADPH + Sulfite -> 3 H2O + Hydrogen sulfide + 3 NADP+ | cytosol | 1.8.1.2 | - | -
FDMOtau: FMNH2 dependent monooxygenase | Reduced FMN + O2 + Taurine -> Aminoacetaldehyde + FMN + H+ + H2O + Sulfite | cytosol | - | WP_019141588.1 | -
ALDD31: Aminoacetaldehyde oxidation | Aminoacetaldehyde + H2O + NAD+ -> Glycine + 2 H+ + NADH | cytosol | - | - | -
SULR2pp: Sulfite reductase (menaquinol) periplasmic | 3 Menaquinol 8 [cytosol] + 2 H+ [periplasm] + Sulfite [periplasm] -> 3 Menaquinone 8 [cytosol] + 3 H2O [periplasm] + Hydrogen sulfide [periplasm] | several | - | - | -